823.3332 (emmamglass/ProbioticsAndWomensHealth): Nitrogen metabolism
Organism: Parabacteroides distasonis
6 reactions and 16 genes.
The model file names no subsystems; reactions are grouped by the subsystem or pathway that their identifiers have in BiGG, VMH, KEGG or MetaCyc, so a group may be only a fragment of its pathway.
The model names genes by KEGG entries, such as pdi:BDI_0675. These are probably homologs, not this organism's own genes.

1. ammonia:ferricytochrome-c oxidoreductase, EC 1.7.2.2
   6 Cytochrome c3+ + 2 H2O + NH3 <=> Nitrite + 6 Cytochrome c2+ + 7 H+  (cytosol)
   Genes: pdi:BDI_0675 or dak:DaAHT2_0048 or pdi:BDI_0108 or pdi:BDI_0109

2. ethylnitronate:oxygen 2-oxidoreductase (nitrite-forming), EC 1.13.12.16
   Ethylnitronate + O2 + H+ + FMNH2 <=> Acetaldehyde + H2O + FMN + Nitrite  (cytosol)
   Genes: pdi:BDI_2594

3. ammonium-hydroxide:NADP+ oxidoreductase, EC 1.7.1.4
   3 NADH + 4 H+ + Nitrite => NH4OH + H2O + 3 NAD  (cytosol)
   Genes: cbar:PATL70BA_0652

4. ATP:carbamate phosphotransferase, EC 2.7.2.2
   Carbamate + ATP <=> ADP + Carbamoylphosphate  (cytosol)
   Genes: byl:A4V09_17295 or parc:CI960_06835 or pdi:BDI_0580 or ctc:CTC_01706 or pdi:BDI_3425 or haxi:HAALTHF_04080n

5. reduced ferredoxin:dinitrogen oxidoreductase (ATP-hydrolysing), EC 1.18.6.1
   N2 + 16 H2O + 16 ATP + 8 Reducedferredoxin <=> 16 ADP + 16 Phosphate + 2 NH3 + 6 H+ + 8 Oxidizedferredoxin + H2  (cytosol)
   Genes: kor:AWR26_13280 or mdv:C5Q96_04625 or mvn:Mevan_1152

6. Hydroxylamine Reductase (Nadh), EC 1.7.1.10, 1.7.99.1
   Hydroxylamine + NADH + 2 H+ => H2O + NAD + NH3  (cytosol)
   Genes: parc:CI960_05695